One subsystem of Generated by homology with MetaCyc database (JunGeng/Microbiota-D3), a genome-scale metabolic model of Pyramidobacter piscolens W5455: 3 reactions and 3 genes.

reaction | equation | compartment | EC | gene rule | PMID
inosine monophosphate cyclohydrolase;IMP cyclohydrolase | IMP + H2O <=> 5-formamido-1-(5-phospho-D-ribosyl)-imidazole-4-carboxamide | system | 3.5.4.10 | WP_009164880.1 | -
phosphoribosylaminoimidazole-succinocarboxamide synthase;phosphoribosylamidoimidazole-succinocarboxamide synthetase | ATP + L-aspartate + 5-amino-1-(5-phospho-D-ribosyl)imidazole-4-carboxylate => ADP + 5'-phosphoribosyl-4-(N-succinocarboxamide)-5-aminoimidazole + H+ + phosphate | system | 6.3.2.6 | WP_009165720.1 | -
adenylosuccinate lyase;SAICAR lyase;5'-phosphoribosyl-4-(N-succinocarboxamide)-5-aminoimidazole lyase | 5'-phosphoribosyl-4-(N-succinocarboxamide)-5-aminoimidazole <=> 5-amino-1-(5-phospho-D-ribosyl)imidazole-4-carboxamide + fumarate | system | 4.3.2.2 | WP_009163586.1 | -

Subsystem: inosine-5'-phosphate biosynthesis III